A KEGG organism pathway
Organism: Qipengyuania citrea (Prokaryotes > Bacteria > Alphaproteobacteria > Qipengyuania)
Projected from a reference pathway through KEGG orthologs, so not all of it need apply to this organism.

[Reaction sequence 1]
1. Sulfate => Adenylyl sulfate. ATP + Sulfate <=> Diphosphate + Adenylyl sulfate (R00529, EC 2.7.7.4). Catalysed by bifunctional enzyme CysN/CysC: cysN (NCF85_12100); sulfate adenylyltransferase subunit 2: cysD (NCF85_12095).
2. Adenylyl sulfate => 3'-Phosphoadenylyl sulfate. ATP + Adenylyl sulfate <=> ADP + 3'-Phosphoadenylyl sulfate (R00509, EC 2.7.1.25). Catalysed by bifunctional enzyme CysN/CysC: cysN.
3. 3'-Phosphoadenylyl sulfate => Sulfite. Thioredoxin + 3'-Phosphoadenylyl sulfate <=> Thioredoxin disulfide + Sulfite + Adenosine 3',5'-bisphosphate (R02021, EC 1.8.4.8). Catalysed by phosphoadenosine phosphosulfate reductase: NCF85_09905.
4. Sulfite => Hydrogen sulfide. Hydrogen sulfide + 3 NADP+ + 3 H2O <=> Sulfite + 3 NADPH + 3 H+ (R00858, EC 1.8.1.2). Catalysed by sulfite reductase (NADPH) hemoprotein beta-component: NCF85_09915.

[Further reactions]
* Thiosulfate => Tetrathionate. 2 Thiosulfate + 2 Ferricytochrome c <=> Tetrathionate + 2 Ferrocytochrome c (R00029, EC 1.8.2.2). Catalysed by thiosulfate dehydrogenase: NCF85_13375.
* Thiosulfate => Sulfate. Thiosulfate + 5 H2O + 8 Ferricytochrome c <=> 2 Sulfate + 8 Ferrocytochrome c + 10 H+ (R10151). Catalysed by S-sulfosulfanyl-L-cysteine sulfohydrolase: NCF85_13365.
* Hydrogen sulfide => L-Cysteine. O-Acetyl-L-serine + Hydrogen sulfide <=> L-Cysteine + Acetate (R00897, EC 2.5.1.47). Catalysed by cysteine synthase: NCF85_01135, NCF85_02345, cysK (NCF85_05720).

Name of this pathway: Sulfur cycle - Qipengyuania citrea
KEGG pathway qci01320
Class: Pathway map

[Modules complete in this genome]
* Cysteine biosynthesis, serine => cysteine (M00021)
